A KEGG organism pathway
Organism: Streptococcus suis ST1 (serotype 1) (Prokaryotes > Bacteria > Bacilli > Streptococcus)
Projected from a reference pathway through KEGG orthologs, so not all of it need apply to this organism.

## Reaction sequence 1 (genes listed for only part of it)
(1) Pantothenate => D-4'-Phosphopantothenate. ATP + Pantothenate <=> ADP + D-4'-Phosphopantothenate (R03018, EC 2.7.1.33). Catalysed by type I pantothenate kinase: SSUST1_0859.
(2) D-4'-Phosphopantothenate => (R)-4'-Phosphopantothenoyl-L-cysteine. Reaction R04230 or R04231. No gene is listed for this step.
(3) (R)-4'-Phosphopantothenoyl-L-cysteine => Pantetheine 4'-phosphate. Reaction R03269. No gene is listed for this step.
(4) Pantetheine 4'-phosphate <=> Dephospho-CoA. ATP + Pantetheine 4'-phosphate <=> Diphosphate + Dephospho-CoA (R03035, EC 2.7.7.3). Catalysed by pantetheine-phosphate adenylyltransferase: coaD (SSUST1_1567).
(5) Dephospho-CoA => CoA. ATP + Dephospho-CoA <=> ADP + CoA (R00130, EC 2.7.1.24). Catalysed by dephospho-CoA kinase: coaE (SSUST1_0566).

## Further reactions
* 2-Dehydropantoate <=> (R)-Pantoate. (R)-Pantoate + NADP+ <=> 2-Dehydropantoate + NADPH + H+ (R02472, EC 1.1.1.169). Catalysed by 2-dehydropantoate 2-reductase: SSUST1_0634.
* L-Valine <=> 3-Methyl-2-oxobutanoic acid. L-Valine + 2-Oxoglutarate <=> 3-Methyl-2-oxobutanoic acid + L-Glutamate (R01214, EC 2.6.1.42). Catalysed by branched-chain amino acid aminotransferase: SSUST1_1064.
* CoA + Apo-[acyl-carrier protein] => Acyl-carrier protein + Adenosine 3',5'-bisphosphate. CoA + Apo-[acyl-carrier protein] <=> Adenosine 3',5'-bisphosphate + Acyl-carrier protein (R01625, EC 2.7.8.7). Catalysed by holo-[acyl-carrier protein] synthase: acpS (SSUST1_1698).
* Pyruvate => (S)-2-Acetolactate. (S)-2-Acetolactate + CO2 <=> 2 Pyruvate (R00226, EC 2.2.1.6). Catalysed by acetolactate synthase I/II/III large subunit: SSUST1_1774; acetolactate synthase I/III small subunit: ilvH (SSUST1_1773).
* (S)-2-Acetolactate => (R)-2,3-Dihydroxy-3-methylbutanoate. (R)-2,3-Dihydroxy-3-methylbutanoate + NADP+ <=> (S)-2-Acetolactate + NADPH + H+ (R04439, EC 1.1.1.86). Catalysed by ketol-acid reductoisomerase: SSUST1_1772.
* (R)-2,3-Dihydroxy-3-methylbutanoate => 3-Methyl-2-oxobutanoic acid. (R)-2,3-Dihydroxy-3-methylbutanoate <=> 3-Methyl-2-oxobutanoic acid + H2O (R04441, EC 4.2.1.9). Catalysed by dihydroxy-acid dehydratase: SSUST1_1778.
* Pantetheine => Pantetheine 4'-phosphate. ATP + Pantetheine <=> ADP + Pantetheine 4'-phosphate (R02971, EC 2.7.1.33). Catalysed by type I pantothenate kinase: SSUST1_0859.
* N-((R)-Pantothenoyl)-L-cysteine => (R)-4'-Phosphopantothenoyl-L-cysteine. ATP + N-((R)-Pantothenoyl)-L-cysteine <=> ADP + (R)-4'-Phosphopantothenoyl-L-cysteine (R04391, EC 2.7.1.33). Catalysed by type I pantothenate kinase: SSUST1_0859.

Name of this pathway: Pantothenate and CoA biosynthesis - Streptococcus suis ST1 (serotype 1)
KEGG pathway srp00770
Class: Metabolism > Metabolism of cofactors and vitamins

## Modules complete in this genome
* Valine/isoleucine biosynthesis, pyruvate => valine / 2-oxobutanoate => isoleucine (M00019)
